# Carbon fixation pathways in prokaryotes - Listeria monocytogenes Lm60 (serotype 1/2a)
KEGG pathway lmom00720
Organism: Listeria monocytogenes Lm60 (serotype 1/2a) (Prokaryotes > Bacteria > Bacilli > Listeria)
The steps and any description are KEGG's general ones. This genome's genes are matched to them by orthology.
Class: Metabolism > Energy metabolism

## Phosphate acetyltransferase-acetate kinase pathway, acetyl-CoA => acetate (module M00579, complete in this genome)
Step 1: Acetyl-CoA <=> Acetyl phosphate. Acetyl-CoA + Orthophosphate <=> CoA + Acetyl phosphate (R00230, EC 2.3.1.8). Catalysed by phosphate acetyltransferase: eutD (IJ09_14425).
Step 2: Acetyl phosphate <=> Acetate. ATP + Acetate <=> ADP + Acetyl phosphate (R00315, EC 2.7.2.1). Catalysed by acetate kinase: IJ09_02085, IJ09_04495.

## Reductive citrate cycle (Arnon-Buchanan cycle) (module M00173, partly present)
Step 1: Acetyl-CoA => Pyruvate. 2 Reduced ferredoxin + Acetyl-CoA + CO2 + 2 H+ <=> 2 Oxidized ferredoxin + Pyruvate + CoA (R01196, EC 1.2.7.1). Catalysed by pyruvate-ferredoxin/flavodoxin oxidoreductase: IJ09_06185. Alternatively: Pyruvate + CoA + Oxidized flavodoxin <=> Acetyl-CoA + CO2 + Reduced flavodoxin (R10866, EC 1.2.8.1). Catalysed by pyruvate-ferredoxin/flavodoxin oxidoreductase: IJ09_06185.
Step 2: Pyruvate => Phosphoenolpyruvate. ATP + Pyruvate + Orthophosphate <=> AMP + Phosphoenolpyruvate + Diphosphate (R00206, EC 2.7.9.1). Catalysed by pyruvate, orthophosphate dikinase: IJ09_00495.
Step 3: Phosphoenolpyruvate => Oxaloacetate. Reaction R00345. No gene is listed for this step.
Alternative to steps 2-3: Pyruvate => Oxaloacetate. ATP + Pyruvate + HCO3- <=> ADP + Orthophosphate + Oxaloacetate (R00344, EC 6.4.1.1). Catalysed by pyruvate carboxylase: IJ09_04925.
Step 4: Oxaloacetate => (S)-Malate. Reaction R00342. No gene is listed for this step.
Step 5: (S)-Malate <=> Fumarate. (S)-Malate <=> Fumarate + H2O (R01082, EC 4.2.1.2). Catalysed by fumarate hydratase, class II: IJ09_13785.
Step 6: Fumarate <=> Succinate. Reaction R02164 or R00402. No gene is listed for this step.
Step 7: Succinate => Succinyl-CoA. Reaction R00405. No gene is listed for this step.
Step 8: Succinyl-CoA => 2-Oxoglutarate. Reaction R01197. No gene is listed for this step.
Step 9: 2-Oxoglutarate => Isocitrate. Isocitrate + NADP+ <=> 2-Oxoglutarate + CO2 + NADPH + H+ (R00267, EC 1.1.1.42). Catalysed by isocitrate dehydrogenase: IJ09_02160.
Step 10: Isocitrate => cis-Aconitate. Isocitrate <=> cis-Aconitate + H2O (R01900, EC 4.2.1.3). Catalysed by aconitate hydratase A / 2-methylisocitrate dehydratase: IJ09_01775.
Step 11: cis-Aconitate => Citrate. Citrate <=> cis-Aconitate + H2O (R01325, EC 4.2.1.3). Catalysed by aconitate hydratase A / 2-methylisocitrate dehydratase: IJ09_01775.
Step 12: Citrate => (3S)-Citryl-CoA. Reaction R01322. No gene is listed for this step.
Step 13: (3S)-Citryl-CoA => Oxaloacetate + Acetyl-CoA. Reaction R00354. No gene is listed for this step.

## Further reactions
Acetyl-CoA => Malonyl-CoA. ATP + Acetyl-CoA + HCO3- <=> ADP + Orthophosphate + Malonyl-CoA (R00742, EC 6.4.1.2). Catalysed by acetyl-CoA carboxylase, biotin carboxylase subunit: IJ09_03225; acetyl-CoA carboxylase carboxyl transferase subunit alpha: IJ09_02130; acetyl-CoA carboxylase carboxyl transferase subunit beta: IJ09_02125; acetyl-CoA carboxylase biotin carboxyl carrier protein: IJ09_03230.
Acetoacetyl-CoA => Acetyl-CoA. 2 Acetyl-CoA <=> CoA + Acetoacetyl-CoA (R00238, EC 2.3.1.9). Catalysed by acetyl-CoA C-acetyltransferase: IJ09_02935.
Formate + Tetrahydrofolate => 10-Formyltetrahydrofolate. Tetrahydrofolate + Formate + ATP <=> ADP + Orthophosphate + 10-Formyltetrahydrofolate (R00943, EC 6.3.4.3). Catalysed by formate--tetrahydrofolate ligase: IJ09_00450.
10-Formyltetrahydrofolate => 5,10-Methenyltetrahydrofolate. 5,10-Methenyltetrahydrofolate + H2O <=> 10-Formyltetrahydrofolate + H+ (R01655, EC 3.5.4.9). Catalysed by methylenetetrahydrofolate dehydrogenase (NADP+) / methenyltetrahydrofolate cyclohydrolase: IJ09_03210.
5,10-Methenyltetrahydrofolate => 5,10-Methylenetetrahydrofolate. 5,10-Methylenetetrahydrofolate + NADP+ <=> 5,10-Methenyltetrahydrofolate + NADPH (R01220, EC 1.5.1.5). Catalysed by methylenetetrahydrofolate dehydrogenase (NADP+) / methenyltetrahydrofolate cyclohydrolase: IJ09_03210.
Acetate => Acetyl-CoA. ATP + Acetate + CoA <=> AMP + Diphosphate + Acetyl-CoA (R00235, EC 6.2.1.1). Catalysed by acetyl-CoA synthetase: IJ09_11105.

## Modules complete in this genome
Phosphate acetyltransferase-acetate kinase pathway, acetyl-CoA => acetate (M00579)
